One subsystem of AGORA2 Escherichia coli KTE150, a genome-scale metabolic model of Escherichia coli KTE150, version 2.01: 1132 reactions (part 5 of 5).

916. beta-glucuronidase reaction product export SKF 104557  (N-Despropyl Ropinirole), periplasmatic
   SKF 104557 (N-Despropyl Ropinirole) [cytosol] => SKF 104557 (N-Despropyl Ropinirole) [periplasm]

917. SKF 104557  (N-Despropyl Ropinirole) diffusion extracellular to periplasm
   SKF 104557 (N-Despropyl Ropinirole) [extracellular space] <=> SKF 104557 (N-Despropyl Ropinirole) [periplasm]

918. SKF 96990 Glucuronide diffusion extracellular to periplasm
   SKF 96990 Glucuronide [extracellular space] <=> SKF 96990 Glucuronide [periplasm]

919. Glucuronate transport in via proton symport SKF 96990 Glucuronide, periplasmatic
   proton [periplasm] + SKF 96990 Glucuronide [periplasm] => proton [cytosol] + SKF 96990 Glucuronide [cytosol]

920. beta-glucuronidase reaction product export SKF 96990, periplasmatic
   SKF 96990 [cytosol] => SKF 96990 [periplasm]

921. SKF 96990 diffusion extracellular to periplasm
   SKF 96990 [extracellular space] <=> SKF 96990 [periplasm]

922. SKF 89124 Glucuronide diffusion extracellular to periplasm
   SKF 89124 Glucuronide [extracellular space] <=> SKF 89124 Glucuronide [periplasm]

923. Glucuronate transport in via proton symport SKF 89124 Glucuronide, periplasmatic
   proton [periplasm] + SKF 89124 Glucuronide [periplasm] => proton [cytosol] + SKF 89124 Glucuronide [cytosol]

924. beta-glucuronidase reaction product export Hydroxy Ropinirole, periplasmatic
   Hydroxy Ropinirole [cytosol] => Hydroxy Ropinirole [periplasm]

925. Hydroxy Ropinirole diffusion extracellular to periplasm
   Hydroxy Ropinirole [extracellular space] <=> Hydroxy Ropinirole [periplasm]

926. rosuvastatin-glucuronide diffusion extracellular to periplasm
   rosuvastatin-glucuronide [extracellular space] <=> rosuvastatin-glucuronide [periplasm]

927. Glucuronate transport in via proton symport rosuvastatin-glucuronide, periplasmatic
   proton [periplasm] + rosuvastatin-glucuronide [periplasm] => proton [cytosol] + rosuvastatin-glucuronide [cytosol]

928. beta-glucuronidase reaction product export rosuvastatin, periplasmatic
   rosuvastatin [cytosol] => rosuvastatin [periplasm]

929. rosuvastatin diffusion extracellular to periplasm
   rosuvastatin [extracellular space] <=> rosuvastatin [periplasm]

930. R-6-Hydroxywarfarin Glucuronate diffusion extracellular to periplasm
   R-6-Hydroxywarfarin Glucuronate [extracellular space] <=> R-6-Hydroxywarfarin Glucuronate [periplasm]

931. Glucuronate transport in via proton symport R-6-Hydroxywarfarin Glucuronate, periplasmatic
   R-6-Hydroxywarfarin Glucuronate [periplasm] + proton [periplasm] => R-6-Hydroxywarfarin Glucuronate [cytosol] + proton [cytosol]

932. beta-glucuronidase reaction product export R-6-Hydroxywarfarin, periplasmatic
   R-6-Hydroxywarfarin [cytosol] => R-6-Hydroxywarfarin [periplasm]

933. R-6-Hydroxywarfarin diffusion extracellular to periplasm
   R-6-Hydroxywarfarin [extracellular space] <=> R-6-Hydroxywarfarin [periplasm]

934. R-7-Hydroxy Warfarin Glucuronate diffusion extracellular to periplasm
   R-7-Hydroxy Warfarin Glucuronate [extracellular space] <=> R-7-Hydroxy Warfarin Glucuronate [periplasm]

935. Glucuronate transport in via proton symport R-7-Hydroxy Warfarin Glucuronate, periplasmatic
   R-7-Hydroxy Warfarin Glucuronate [periplasm] + proton [periplasm] => R-7-Hydroxy Warfarin Glucuronate [cytosol] + proton [cytosol]

936. beta-glucuronidase reaction product export R-7-Hydroxywarfarin, periplasmatic
   R-7-Hydroxywarfarin [cytosol] => R-7-Hydroxywarfarin [periplasm]

937. R-7-Hydroxywarfarin diffusion extracellular to periplasm
   R-7-Hydroxywarfarin [extracellular space] <=> R-7-Hydroxywarfarin [periplasm]

938. R-8-Hydroxywarfarin Glucuronate diffusion extracellular to periplasm
   R-8-Hydroxywarfarin Glucuronate [extracellular space] <=> R-8-Hydroxywarfarin Glucuronate [periplasm]

939. Glucuronate transport in via proton symport R-8-Hydroxywarfarin Glucuronate, periplasmatic
   R-8-Hydroxywarfarin Glucuronate [periplasm] + proton [periplasm] => R-8-Hydroxywarfarin Glucuronate [cytosol] + proton [cytosol]

940. beta-glucuronidase reaction product export R-8-Hydroxywarfarin, periplasmatic
   R-8-Hydroxywarfarin [cytosol] => R-8-Hydroxywarfarin [periplasm]

941. R-8-Hydroxywarfarin diffusion extracellular to periplasm
   R-8-Hydroxywarfarin [extracellular space] <=> R-8-Hydroxywarfarin [periplasm]

942. Salicin diffusion extracellular to periplasm
   Salicin [extracellular space] <=> Salicin [periplasm]

943. salicin transport via PEP:Pyr PTS, periplasmatic
   Phosphoenolpyruvate [cytosol] + Salicin [periplasm] => Pyruvate [cytosol] + Salicin 6-phosphate [cytosol]

944. D-glucitol diffusion extracellular to periplasm
   D-glucitol [extracellular space] <=> D-glucitol [periplasm]

945. D sorbitol transport via PEPPyr PTS, periplasmatic
   Phosphoenolpyruvate [cytosol] + D-glucitol [periplasm] => Pyruvate [cytosol] + D-Sorbitol 6-phosphate [cytosol]

946. beta-glucuronidase reaction product export Sb-611855 (Intermediate Of M3), periplasmatic
   Sb-611855 (Intermediate Of M3) [cytosol] => Sb-611855 (Intermediate Of M3) [periplasm]

947. Sb-611855 (Intermediate Of M3) diffusion extracellular to periplasm
   Sb-611855 (Intermediate Of M3) [extracellular space] <=> Sb-611855 (Intermediate Of M3) [periplasm]

948. beta-glucuronidase reaction product export Sb_Y (Intermediate Of M4), periplasmatic
   Sb_Y (Intermediate Of M4) [cytosol] => Sb_Y (Intermediate Of M4) [periplasm]

949. Sb_Y (Intermediate Of M4) diffusion extracellular to periplasm
   Sb_Y (Intermediate Of M4) [extracellular space] <=> Sb_Y (Intermediate Of M4) [periplasm]

950. SCH 488128 diffusion extracellular to periplasm
   SCH 488128 [extracellular space] <=> SCH 488128 [periplasm]

951. Glucuronate transport in via proton symport SCH 488128, periplasmatic
   proton [periplasm] + SCH 488128 [periplasm] => proton [cytosol] + SCH 488128 [cytosol]

952. SCH 57871 Glucuronide diffusion extracellular to periplasm
   SCH 57871 Glucuronide [extracellular space] <=> SCH 57871 Glucuronide [periplasm]

953. Glucuronate transport in via proton symport SCH 57871 Glucuronide, periplasmatic
   proton [periplasm] + SCH 57871 Glucuronide [periplasm] => proton [cytosol] + SCH 57871 Glucuronide [cytosol]

954. beta-glucuronidase reaction product export SCH 57871, periplasmatic
   SCH 57871 [cytosol] => SCH 57871 [periplasm]

955. SCH 57871 diffusion extracellular to periplasm
   SCH 57871 [extracellular space] <=> SCH 57871 [periplasm]

956. selenite diffusion extracellular to periplasm
   selenite [extracellular space] <=> selenite [periplasm]

957. selenate diffusion extracellular to periplasm
   selenate [extracellular space] <=> selenate [periplasm]

958. D-serine diffusion extracellular to periplasm
   D-serine [extracellular space] <=> D-serine [periplasm]

959. d_Serine transport via proton symport, periplasmatic
   proton [periplasm] + D-serine [periplasm] <=> proton [cytosol] + D-serine [cytosol]

960. L-serine diffusion extracellular to periplasm
   L-serine [extracellular space] <=> L-serine [periplasm]

961. Major Facilitator (Mfs) Tcdb:2.A.18.8.1, periplasmatic
   proton [periplasm] + L-serine [periplasm] => proton [cytosol] + L-serine [cytosol]

962. Major Facilitator (Mfs) Tcdb:2.A.1.44.1, periplasmatic
   L-serine [periplasm] <=> L-serine [cytosol]

963. Nw 1689 Acyl Glucuronide diffusion extracellular to periplasm
   Nw 1689 Acyl Glucuronide [extracellular space] <=> Nw 1689 Acyl Glucuronide [periplasm]

964. Glucuronate transport in via proton symport Nw 1689 Acyl Glucuronide, periplasmatic
   proton [periplasm] + Nw 1689 Acyl Glucuronide [periplasm] => proton [cytosol] + Nw 1689 Acyl Glucuronide [cytosol]

965. beta-glucuronidase reaction product export Nw 1689 (N-Dealkylated Safinamide), periplasmatic
   Nw 1689 (N-Dealkylated Safinamide) [cytosol] => Nw 1689 (N-Dealkylated Safinamide) [periplasm]

966. Nw 1689 (N-Dealkylated Safinamide) diffusion extracellular to periplasm
   Nw 1689 (N-Dealkylated Safinamide) [extracellular space] <=> Nw 1689 (N-Dealkylated Safinamide) [periplasm]

967. Sulfathiazole Glucuronide diffusion extracellular to periplasm
   Sulfathiazole Glucuronide [extracellular space] <=> Sulfathiazole Glucuronide [periplasm]

968. Glucuronate transport in via proton symport Sulfathiazole Glucuronide, periplasmatic
   proton [periplasm] + Sulfathiazole Glucuronide [periplasm] => proton [cytosol] + Sulfathiazole Glucuronide [cytosol]

969. beta-glucuronidase reaction product export Sulfathiazole, periplasmatic
   Sulfathiazole [cytosol] => Sulfathiazole [periplasm]

970. Sulfathiazole diffusion extracellular to periplasm
   Sulfathiazole [extracellular space] <=> Sulfathiazole [periplasm]

971. Siroheme diffusion extracellular to periplasm
   Siroheme [extracellular space] <=> Siroheme [periplasm]

972. Siroheme transport via ABC system, periplasmatic
   ATP [cytosol] + Water [cytosol] + Siroheme [periplasm] => ADP [cytosol] + proton [cytosol] + hydrogenphosphate [cytosol] + Siroheme [cytosol]

973. simvastatin-acyl-glucuronide diffusion extracellular to periplasm
   simvastatin-acyl-glucuronide [extracellular space] <=> simvastatin-acyl-glucuronide [periplasm]

974. Glucuronate transport in via proton symport simvastatin-acyl-glucuronide, periplasmatic
   proton [periplasm] + simvastatin-acyl-glucuronide [periplasm] => proton [cytosol] + simvastatin-acyl-glucuronide [cytosol]

975. 2-Sulfamoylacetylphenol Glucuronide diffusion extracellular to periplasm
   2-Sulfamoylacetylphenol Glucuronide [extracellular space] <=> 2-Sulfamoylacetylphenol Glucuronide [periplasm]

976. Glucuronate transport in via proton symport 2-Sulfamoylacetylphenol Glucuronide, periplasmatic
   proton [periplasm] + 2-Sulfamoylacetylphenol Glucuronide [periplasm] => proton [cytosol] + 2-Sulfamoylacetylphenol Glucuronide [cytosol]

977. beta-glucuronidase reaction product export 2-Sulfamoylacetylphenol, periplasmatic
   2-Sulfamoylacetylphenol [cytosol] => 2-Sulfamoylacetylphenol [periplasm]

978. 2-Sulfamoylacetylphenol diffusion extracellular to periplasm
   2-Sulfamoylacetylphenol [extracellular space] <=> 2-Sulfamoylacetylphenol [periplasm]

979. beta-glucuronidase reaction product export simvastatin dihydroxy acid form, periplasmatic
   simvastatin dihydroxy acid form [cytosol] => simvastatin dihydroxy acid form [periplasm]

980. simvastatin dihydroxy acid form diffusion extracellular to periplasm
   simvastatin dihydroxy acid form [extracellular space] <=> simvastatin dihydroxy acid form [periplasm]

981. SN38 glucuronide diffusion extracellular to periplasm
   SN38 glucuronide [extracellular space] <=> SN38 glucuronide [periplasm]

982. Glucuronate transport in via proton symport SN38 glucuronide, periplasmatic
   proton [periplasm] + SN38 glucuronide [periplasm] => proton [cytosol] + SN38 glucuronide [cytosol]

983. beta-glucuronidase reaction product export SN-38 (active metabolite of irinotecan), periplasmatic
   SN-38 [cytosol] => SN-38 [periplasm]

984. SN-38 diffusion extracellular to periplasm
   SN-38 [extracellular space] <=> SN-38 [periplasm]

985. sulfate diffusion extracellular to periplasm
   sulfate [extracellular space] <=> sulfate [periplasm]

986. sulfate transport in via proton symport, periplasmatic
   proton [periplasm] + sulfate [periplasm] <=> proton [cytosol] + sulfate [cytosol]

987. sulfate transport via ABC system, periplasmatic, EC 3.6.3.25
   ATP [cytosol] + Water [cytosol] + sulfate [periplasm] => ADP [cytosol] + proton [cytosol] + hydrogenphosphate [cytosol] + sulfate [cytosol]

988. Spermidine diffusion extracellular to periplasm
   Spermidine [extracellular space] <=> Spermidine [periplasm]

989. spermidine transport via ABC system, periplasmatic, EC 3.6.3.31
   ATP [cytosol] + Water [cytosol] + Spermidine [periplasm] => ADP [cytosol] + proton [cytosol] + hydrogenphosphate [cytosol] + Spermidine [cytosol]

990. Sulfinpyrazone Glucuronide diffusion extracellular to periplasm
   Sulfinpyrazone Glucuronide [extracellular space] <=> Sulfinpyrazone Glucuronide [periplasm]

991. Glucuronate transport in via proton symport Sulfinpyrazone Glucuronide, periplasmatic
   proton [periplasm] + Sulfinpyrazone Glucuronide [periplasm] => proton [cytosol] + Sulfinpyrazone Glucuronide [cytosol]

992. Sulfinpyrazone Sulfone Glucuronide diffusion extracellular to periplasm
   Sulfinpyrazone Sulfone Glucuronide [extracellular space] <=> Sulfinpyrazone Sulfone Glucuronide [periplasm]

993. Glucuronate transport in via proton symport Sulfinpyrazone Sulfone Glucuronide, periplasmatic
   proton [periplasm] + Sulfinpyrazone Sulfone Glucuronide [periplasm] => proton [cytosol] + Sulfinpyrazone Sulfone Glucuronide [cytosol]

994. beta-glucuronidase reaction product export Sulfinpyrazone Sulfone, periplasmatic
   Sulfinpyrazone Sulfone [cytosol] => Sulfinpyrazone Sulfone [periplasm]

995. Sulfinpyrazone Sulfone diffusion extracellular to periplasm
   Sulfinpyrazone Sulfone [extracellular space] <=> Sulfinpyrazone Sulfone [periplasm]

996. beta-glucuronidase reaction product export Sulfinpyrazone, periplasmatic
   Sulfinpyrazone [cytosol] => Sulfinpyrazone [periplasm]

997. Sulfinpyrazone diffusion extracellular to periplasm
   Sulfinpyrazone [extracellular space] <=> Sulfinpyrazone [periplasm]

998. Sitagliptin M3 (Ether Glucuronide Conjugate Of A Hydroxylated Derivative) diffusion extracellular to periplasm
   Sitagliptin M3 (Ether Glucuronide Conjugate Of A Hydroxylated Derivative) [extracellular space] <=> Sitagliptin M3 (Ether Glucuronide Conjugate Of A Hydroxylated Derivative) [periplasm]

999. Glucuronate transport in via proton symport Sitagliptin M3 (Ether Glucuronide Conjugate Of A Hydroxylated Derivative), periplasm... <Preview truncated at 128 characters>
   proton [periplasm] + Sitagliptin M3 (Ether Glucuronide Conjugate Of A Hydroxylated Derivative) [periplasm] => proton [cytosol] + Sitagliptin M3 (Ether Glucuronide Conjugate Of A Hydroxylated Derivative) [cytosol]

1000. Sitagliptin M4 (N-Carbomyl Glucuronide Conjugate) diffusion extracellular to periplasm
   Sitagliptin M4 (N-Carbomyl Glucuronide Conjugate) [extracellular space] <=> Sitagliptin M4 (N-Carbomyl Glucuronide Conjugate) [periplasm]

1001. Glucuronate transport in via proton symport Sitagliptin M4 (N-Carbomyl Glucuronide Conjugate), periplasmatic
   proton [periplasm] + Sitagliptin M4 (N-Carbomyl Glucuronide Conjugate) [periplasm] => proton [cytosol] + Sitagliptin M4 (N-Carbomyl Glucuronide Conjugate) [cytosol]

1002. beta-glucuronidase reaction product export Sitagliptin, periplasmatic
   Sitagliptin [cytosol] => Sitagliptin [periplasm]

1003. Sitagliptin diffusion extracellular to periplasm
   Sitagliptin [extracellular space] <=> Sitagliptin [periplasm]

1004. Sucrose diffusion extracellular to periplasm
   Sucrose [extracellular space] <=> Sucrose [periplasm]

1005. sucrose transport via PEP:Pyr PTS, periplasmatic
   Phosphoenolpyruvate [cytosol] + Sucrose [periplasm] => Pyruvate [cytosol] + Sucrose 6-phosphate [cytosol]

1006. sulfoacetate diffusion extracellular to periplasm
   sulfoacetate [extracellular space] <=> sulfoacetate [periplasm]

1007. sulfoacetate transport via ABC system, periplasmatic
   ATP [cytosol] + Water [cytosol] + sulfoacetate [periplasm] => ADP [cytosol] + proton [cytosol] + hydrogenphosphate [cytosol] + sulfoacetate [cytosol]

1008. S-4-Hydroxywarfarin Glucuronate diffusion extracellular to periplasm
   S-4-Hydroxywarfarin Glucuronate [extracellular space] <=> S-4-Hydroxywarfarin Glucuronate [periplasm]

1009. Glucuronate transport in via proton symport S-4-Hydroxywarfarin Glucuronate, periplasmatic
   S-4-Hydroxywarfarin Glucuronate [periplasm] + proton [periplasm] => S-4-Hydroxywarfarin Glucuronate [cytosol] + proton [cytosol]

1010. beta-glucuronidase reaction product export S-4-Hydroxywarfarin, periplasmatic
   S-4-Hydroxywarfarin [cytosol] => S-4-Hydroxywarfarin [periplasm]

1011. S-4-Hydroxywarfarin diffusion extracellular to periplasm
   S-4-Hydroxywarfarin [extracellular space] <=> S-4-Hydroxywarfarin [periplasm]

1012. S-6-Hydroxywarfarin Glucuronate diffusion extracellular to periplasm
   S-6-Hydroxywarfarin Glucuronate [extracellular space] <=> S-6-Hydroxywarfarin Glucuronate [periplasm]

1013. Glucuronate transport in via proton symport S-6-Hydroxywarfarin Glucuronate, periplasmatic
   S-6-Hydroxywarfarin Glucuronate [periplasm] + proton [periplasm] => S-6-Hydroxywarfarin Glucuronate [cytosol] + proton [cytosol]

1014. beta-glucuronidase reaction product export S-6-Hydroxywarfarin, periplasmatic
   S-6-Hydroxywarfarin [cytosol] => S-6-Hydroxywarfarin [periplasm]

1015. S-6-Hydroxywarfarin diffusion extracellular to periplasm
   S-6-Hydroxywarfarin [extracellular space] <=> S-6-Hydroxywarfarin [periplasm]

1016. D-Tagaturonate diffusion extracellular to periplasm
   D-Tagaturonate [extracellular space] <=> D-Tagaturonate [periplasm]

1017. D-Tagaturonate transport via ABC system, periplasmatic
   ATP [cytosol] + Water [cytosol] + D-Tagaturonate [periplasm] => ADP [cytosol] + proton [cytosol] + hydrogenphosphate [cytosol] + D-Tagaturonate [cytosol]

1018. N-(2-Methyl-3-Chlorophenyl)-Anthranilic Acid diffusion extracellular to periplasm
   N-(2-Methyl-3-Chlorophenyl)-Anthranilic Acid [extracellular space] <=> N-(2-Methyl-3-Chlorophenyl)-Anthranilic Acid [periplasm]

1019. Glucuronate transport in via proton symport N-(2-Methyl-3-Chlorophenyl)-Anthranilic Acid, periplasmatic
   proton [periplasm] + N-(2-Methyl-3-Chlorophenyl)-Anthranilic Acid [periplasm] => proton [cytosol] + N-(2-Methyl-3-Chlorophenyl)-Anthranilic Acid [cytosol]

1020. Taurine diffusion extracellular to periplasm
   Taurine [extracellular space] <=> Taurine [periplasm]

1021. taurine transport via ABC system, periplasmatic, EC 3.6.3.36
   ATP [cytosol] + Water [cytosol] + Taurine [periplasm] => ADP [cytosol] + proton [cytosol] + hydrogenphosphate [cytosol] + Taurine [cytosol]

1022. Taurocholate diffusion extracellular to periplasm
   taurocholate [extracellular space] <=> taurocholate [periplasm]

1023. taurochenodeoxycholate diffusion extracellular to periplasm
   taurochenodeoxycholate [extracellular space] <=> taurochenodeoxycholate [periplasm]

1024. Taurodeoxycholic acid diffusion extracellular to periplasm
   Taurodeoxycholic acid [extracellular space] <=> Taurodeoxycholic acid [periplasm]

1025. Troglitazone Glucuronide diffusion extracellular to periplasm
   Troglitazone Glucuronide [extracellular space] <=> Troglitazone Glucuronide [periplasm]

1026. Glucuronate transport in via proton symport Troglitazone Glucuronide, periplasmatic
   proton [periplasm] + Troglitazone Glucuronide [periplasm] => proton [cytosol] + Troglitazone Glucuronide [cytosol]

1027. beta-glucuronidase reaction product export Troglitazone, periplasmatic
   Troglitazone [cytosol] => Troglitazone [periplasm]

1028. Troglitazone diffusion extracellular to periplasm
   Troglitazone [extracellular space] <=> Troglitazone [periplasm]

1029. Tetrahydrofolate secretion, periplasmatic
   5,6,7,8-Tetrahydrofolate [cytosol] => 5,6,7,8-Tetrahydrofolate [periplasm]

1030. 5,6,7,8-Tetrahydrofolate diffusion extracellular to periplasm
   5,6,7,8-Tetrahydrofolate [extracellular space] <=> 5,6,7,8-Tetrahydrofolate [periplasm]

1031. Thiamin diffusion extracellular to periplasm
   Thiamin [extracellular space] <=> Thiamin [periplasm]

1032. thiamine transport via ABC system, periplasmatic
   ATP [cytosol] + Water [cytosol] + Thiamin [periplasm] => ADP [cytosol] + proton [cytosol] + hydrogenphosphate [cytosol] + Thiamin [cytosol]

1033. Thiamine Transport in via Proton Antiport, periplasmatic
   proton [cytosol] + Thiamin [periplasm] <=> proton [periplasm] + Thiamin [cytosol]

1034. L-threonine diffusion extracellular to periplasm
   L-threonine [extracellular space] <=> L-threonine [periplasm]

1035. L-threonine reversible transport via proton symport, periplasmatic
   proton [periplasm] + L-threonine [periplasm] <=> proton [cytosol] + L-threonine [cytosol]

1036. beta-glucuronidase reaction product export thiomethyl-sulphoxide-conjugate-acetaminophen, periplasmatic
   thiomethyl-sulphoxide-conjugate-acetaminophen [cytosol] => thiomethyl-sulphoxide-conjugate-acetaminophen [periplasm]

1037. thiomethyl-sulphoxide-conjugate-acetaminophen diffusion extracellular to periplasm
   thiomethyl-sulphoxide-conjugate-acetaminophen [extracellular space] <=> thiomethyl-sulphoxide-conjugate-acetaminophen [periplasm]

1038. Thymidine diffusion extracellular to periplasm
   Thymidine [extracellular space] <=> Thymidine [periplasm]

1039. Thymidine Transport in via Proton Symport Reversible, periplasmatic
   proton [periplasm] + Thymidine [periplasm] <=> proton [cytosol] + Thymidine [cytosol]

1040. beta-glucuronidase reaction product export Tolfenamic Acid 1A, periplasmatic
   Tolfenamic Acid 1A [cytosol] => Tolfenamic Acid 1A [periplasm]

1041. Tolfenamic Acid 1A diffusion extracellular to periplasm
   Tolfenamic Acid 1A [extracellular space] <=> Tolfenamic Acid 1A [periplasm]

1042. beta-glucuronidase reaction product export Tolfenamic Acid 1B, periplasmatic
   Tolfenamic Acid 1B [cytosol] => Tolfenamic Acid 1B [periplasm]

1043. Tolfenamic Acid 1B diffusion extracellular to periplasm
   Tolfenamic Acid 1B [extracellular space] <=> Tolfenamic Acid 1B [periplasm]

1044. beta-glucuronidase reaction product export Tolfenamic Acid 1X, periplasmatic
   Tolfenamic Acid 1X [cytosol] => Tolfenamic Acid 1X [periplasm]

1045. Tolfenamic Acid 1X diffusion extracellular to periplasm
   Tolfenamic Acid 1X [extracellular space] <=> Tolfenamic Acid 1X [periplasm]

1046. beta-glucuronidase reaction product export Tolfenamic Acid 2A, periplasmatic
   Tolfenamic Acid 2A [cytosol] => Tolfenamic Acid 2A [periplasm]

1047. Tolfenamic Acid 2A diffusion extracellular to periplasm
   Tolfenamic Acid 2A [extracellular space] <=> Tolfenamic Acid 2A [periplasm]

1048. beta-glucuronidase reaction product export Tolfenamic Acid 2, periplasmatic
   Tolfenamic Acid 2 [cytosol] => Tolfenamic Acid 2 [periplasm]

1049. Tolfenamic Acid 2 diffusion extracellular to periplasm
   Tolfenamic Acid 2 [extracellular space] <=> Tolfenamic Acid 2 [periplasm]

1050. beta-glucuronidase reaction product export Tolfenamic Acid 3, periplasmatic
   Tolfenamic Acid 3 [cytosol] => Tolfenamic Acid 3 [periplasm]

1051. Tolfenamic Acid 3 diffusion extracellular to periplasm
   Tolfenamic Acid 3 [extracellular space] <=> Tolfenamic Acid 3 [periplasm]

1052. beta-glucuronidase reaction product export Tolfenamic Acid 4, periplasmatic
   Tolfenamic Acid 4 [cytosol] => Tolfenamic Acid 4 [periplasm]

1053. Tolfenamic Acid 4 diffusion extracellular to periplasm
   Tolfenamic Acid 4 [extracellular space] <=> Tolfenamic Acid 4 [periplasm]

1054. N-(2-Hydroxymethyl-3-Chlorophenyl)-Anthranilic Acid  diffusion extracellular to periplasm
   N-(2-Hydroxymethyl-3-Chlorophenyl)-Anthranilic Acid [extracellular space] <=> N-(2-Hydroxymethyl-3-Chlorophenyl)-Anthranilic Acid [periplasm]

1055. Glucuronate transport in via proton symport N-(2-Hydroxymethyl-3-Chlorophenyl)-Anthranilic Acid, periplasmatic
   proton [periplasm] + N-(2-Hydroxymethyl-3-Chlorophenyl)-Anthranilic Acid [periplasm] => proton [cytosol] + N-(2-Hydroxymethyl-3-Chlorophenyl)-Anthranilic Acid [cytosol]

1056. N-(2-Hydroxymethyl-3-Chloro-4-Hydroxyphenyl)-Anthranilic Acid  diffusion extracellular to periplasm
   N-(2-Hydroxymethyl-3-Chloro-4-Hydroxyphenyl)-Anthranilic Acid [extracellular space] <=> N-(2-Hydroxymethyl-3-Chloro-4-Hydroxyphenyl)-Anthranilic Acid [periplasm]

1057. Glucuronate transport in via proton symport N-(2-Hydroxymethyl-3-Chloro-4-Hydroxyphenyl)-Anthranilic Acid, periplasmatic
   proton [periplasm] + N-(2-Hydroxymethyl-3-Chloro-4-Hydroxyphenyl)-Anthranilic Acid [periplasm] => proton [cytosol] + N-(2-Hydroxymethyl-3-Chloro-4-Hydroxyphenyl)-Anthranilic Acid [cytosol]

1058. N-(2-Formyl-3-Chlorophenyl) Anthranilic Acid  diffusion extracellular to periplasm
   N-(2-Formyl-3-Chlorophenyl) Anthranilic Acid [extracellular space] <=> N-(2-Formyl-3-Chlorophenyl) Anthranilic Acid [periplasm]

1059. Glucuronate transport in via proton symport N-(2-Formyl-3-Chlorophenyl) Anthranilic Acid, periplasmatic
   proton [periplasm] + N-(2-Formyl-3-Chlorophenyl) Anthranilic Acid [periplasm] => proton [cytosol] + N-(2-Formyl-3-Chlorophenyl) Anthranilic Acid [cytosol]

1060. Tolfenamic Acid M4A diffusion extracellular to periplasm
   Tolfenamic Acid M4A [extracellular space] <=> Tolfenamic Acid M4A [periplasm]

1061. Glucuronate transport in via proton symport Tolfenamic Acid M4A, periplasmatic
   proton [periplasm] + Tolfenamic Acid M4A [periplasm] => proton [cytosol] + Tolfenamic Acid M4A [cytosol]

1062. N-(2-Methyl-3- Chloro-4-Hydroxyphenyl)-Anthranilic Acid  diffusion extracellular to periplasm
   N-(2-Methyl-3- Chloro-4-Hydroxyphenyl)-Anthranilic Acid [extracellular space] <=> N-(2-Methyl-3- Chloro-4-Hydroxyphenyl)-Anthranilic Acid [periplasm]

1063. Glucuronate transport in via proton symport N-(2-Methyl-3- Chloro-4-Hydroxyphenyl)-Anthranilic Acid, periplasmatic
   proton [periplasm] + N-(2-Methyl-3- Chloro-4-Hydroxyphenyl)-Anthranilic Acid [periplasm] => proton [cytosol] + N-(2-Methyl-3- Chloro-4-Hydroxyphenyl)-Anthranilic Acid [cytosol]

1064. Tolfenamic Acid M5A diffusion extracellular to periplasm
   Tolfenamic Acid M5A [extracellular space] <=> Tolfenamic Acid M5A [periplasm]

1065. Glucuronate transport in via proton symport Tolfenamic Acid M5A, periplasmatic
   proton [periplasm] + Tolfenamic Acid M5A [periplasm] => proton [cytosol] + Tolfenamic Acid M5A [cytosol]

1066. Tolfenamic Acid M5B diffusion extracellular to periplasm
   Tolfenamic Acid M5B [extracellular space] <=> Tolfenamic Acid M5B [periplasm]

1067. Glucuronate transport in via proton symport Tolfenamic Acid M5B, periplasmatic
   proton [periplasm] + Tolfenamic Acid M5B [periplasm] => proton [cytosol] + Tolfenamic Acid M5B [cytosol]

1068. N-(2-Methyl-3-Chloro-5-Hydroxyphenyl)-Anthranilic Acid  diffusion extracellular to periplasm
   N-(2-Methyl-3-Chloro-5-Hydroxyphenyl)-Anthranilic Acid [extracellular space] <=> N-(2-Methyl-3-Chloro-5-Hydroxyphenyl)-Anthranilic Acid [periplasm]

1069. Glucuronate transport in via proton symport N-(2-Methyl-3-Chloro-5-Hydroxyphenyl)-Anthranilic Acid, periplasmatic
   proton [periplasm] + N-(2-Methyl-3-Chloro-5-Hydroxyphenyl)-Anthranilic Acid [periplasm] => proton [cytosol] + N-(2-Methyl-3-Chloro-5-Hydroxyphenyl)-Anthranilic Acid [cytosol]

1070. beta-glucuronidase reaction product export N-(2-Methyl-3-Chloro-5-Hydroxyphenyl)-Anthranilic Acid, periplasmatic
   N-(2-Methyl-3-Chloro-5-Hydroxyphenyl)-Anthranilic Acid [cytosol] => N-(2-Methyl-3-Chloro-5-Hydroxyphenyl)-Anthranilic Acid [periplasm]

1071. N-(2-Carboxy-3-Chlorophenyl)-Anthranilic Acid  diffusion extracellular to periplasm
   N-(2-Carboxy-3-Chlorophenyl)-Anthranilic Acid [extracellular space] <=> N-(2-Carboxy-3-Chlorophenyl)-Anthranilic Acid [periplasm]

1072. Glucuronate transport in via proton symport N-(2-Carboxy-3-Chlorophenyl)-Anthranilic Acid, periplasmatic
   proton [periplasm] + N-(2-Carboxy-3-Chlorophenyl)-Anthranilic Acid [periplasm] => proton [cytosol] + N-(2-Carboxy-3-Chlorophenyl)-Anthranilic Acid [cytosol]

1073. N-(2-Methyl-3-Chloro-4-Metoxyphenyl)-Anthranilic Acid  diffusion extracellular to periplasm
   N-(2-Methyl-3-Chloro-4-Metoxyphenyl)-Anthranilic Acid [extracellular space] <=> N-(2-Methyl-3-Chloro-4-Metoxyphenyl)-Anthranilic Acid [periplasm]

1074. Glucuronate transport in via proton symport N-(2-Methyl-3-Chloro-4-Metoxyphenyl)-Anthranilic Acid, periplasmatic
   proton [periplasm] + N-(2-Methyl-3-Chloro-4-Metoxyphenyl)-Anthranilic Acid [periplasm] => proton [cytosol] + N-(2-Methyl-3-Chloro-4-Metoxyphenyl)-Anthranilic Acid [cytosol]

1075. beta-glucuronidase reaction product export Tolfenamic Acid, periplasmatic
   Tolfenamic Acid [cytosol] => Tolfenamic Acid [periplasm]

1076. Tolfenamic Acid diffusion extracellular to periplasm
   Tolfenamic Acid [extracellular space] <=> Tolfenamic Acid [periplasm]

1077. Telmisartan Glucuronide diffusion extracellular to periplasm
   Telmisartan Glucuronide [extracellular space] <=> Telmisartan Glucuronide [periplasm]

1078. Glucuronate transport in via proton symport Telmisartan Glucuronide, periplasmatic
   proton [periplasm] + Telmisartan Glucuronide [periplasm] => proton [cytosol] + Telmisartan Glucuronide [cytosol]

1079. beta-glucuronidase reaction product export Telmisartan, periplasmatic
   Telmisartan [cytosol] => Telmisartan [periplasm]

1080. Telmisartan diffusion extracellular to periplasm
   Telmisartan [extracellular space] <=> Telmisartan [periplasm]

1081. beta-glucuronidase reaction product export thiomethyl-conjugate-acetaminophen, periplasmatic
   thiomethyl-conjugate-acetaminophen [cytosol] => thiomethyl-conjugate-acetaminophen [periplasm]

1082. thiomethyl-conjugate-acetaminophen diffusion extracellular to periplasm
   thiomethyl-conjugate-acetaminophen [extracellular space] <=> thiomethyl-conjugate-acetaminophen [periplasm]

1083. Trimethylamine N-oxide diffusion extracellular to periplasm
   Trimethylamine N-oxide [extracellular space] <=> Trimethylamine N-oxide [periplasm]

1084. trimethylamine diffusion extracellular to periplasm
   trimethylamine [extracellular space] <=> trimethylamine [periplasm]

1085. Tolcapone N-Acetyl Amino Glucuronide diffusion extracellular to periplasm
   Tolcapone N-Acetyl Amino Glucuronide [extracellular space] <=> Tolcapone N-Acetyl Amino Glucuronide [periplasm]

1086. Glucuronate transport in via proton symport Tolcapone N-Acetyl Amino Glucuronide, periplasmatic
   proton [periplasm] + Tolcapone N-Acetyl Amino Glucuronide [periplasm] => proton [cytosol] + Tolcapone N-Acetyl Amino Glucuronide [cytosol]

1087. beta-glucuronidase reaction product export Tolcapone N-Acetyl Amino Metabolite, periplasmatic
   Tolcapone N-Acetyl Amino Metabolite [cytosol] => Tolcapone N-Acetyl Amino Metabolite [periplasm]

1088. Tolcapone N-Acetyl Amino Metabolite diffusion extracellular to periplasm
   Tolcapone N-Acetyl Amino Metabolite [extracellular space] <=> Tolcapone N-Acetyl Amino Metabolite [periplasm]

1089. Tolcapone Amine Glucuronide diffusion extracellular to periplasm
   Tolcapone Amine Glucuronide [extracellular space] <=> Tolcapone Amine Glucuronide [periplasm]

1090. Glucuronate transport in via proton symport Tolcapone Amine Glucuronide, periplasmatic
   proton [periplasm] + Tolcapone Amine Glucuronide [periplasm] => proton [cytosol] + Tolcapone Amine Glucuronide [cytosol]

1091. beta-glucuronidase reaction product export Tolcapone Amine Derivative, periplasmatic
   Tolcapone Amine Derivative [cytosol] => Tolcapone Amine Derivative [periplasm]

1092. Tolcapone Amine Derivative diffusion extracellular to periplasm
   Tolcapone Amine Derivative [extracellular space] <=> Tolcapone Amine Derivative [periplasm]

1093. Tolcapone 3-Beta-D-Glucuronide diffusion extracellular to periplasm
   Tolcapone 3-Beta-D-Glucuronide [extracellular space] <=> Tolcapone 3-Beta-D-Glucuronide [periplasm]

1094. Glucuronate transport in via proton symport Tolcapone 3-Beta-D-Glucuronide, periplasmatic
   proton [periplasm] + Tolcapone 3-Beta-D-Glucuronide [periplasm] => proton [cytosol] + Tolcapone 3-Beta-D-Glucuronide [cytosol]

1095. beta-glucuronidase reaction product export Tolcapone?Ñ?è, periplasmatic
   Tolcapone [cytosol] => Tolcapone [periplasm]

1096. Tolcapone?Ñ?è diffusion extracellular to periplasm
   Tolcapone [extracellular space] <=> Tolcapone [periplasm]

1097. beta-glucuronidase reaction product export Tempol Hydroxylamine, periplasmatic
   Tempol Hydroxylamine [cytosol] => Tempol Hydroxylamine [periplasm]

1098. Tempol Hydroxylamine diffusion extracellular to periplasm
   Tempol Hydroxylamine [extracellular space] <=> Tempol Hydroxylamine [periplasm]

1099. Tempol 1-O-Glucuronide And 4-O-Glucoside diffusion extracellular to periplasm
   Tempol 1-O-Glucuronide And 4-O-Glucoside [extracellular space] <=> Tempol 1-O-Glucuronide And 4-O-Glucoside [periplasm]

1100. Glucuronate transport in via proton symport Tempol 1-O-Glucuronide And 4-O-Glucoside, periplasmatic
   proton [periplasm] + Tempol 1-O-Glucuronide And 4-O-Glucoside [periplasm] => proton [cytosol] + Tempol 1-O-Glucuronide And 4-O-Glucoside [cytosol]

1101. Tempol 4-O-Glucuronide diffusion extracellular to periplasm
   Tempol 4-O-Glucuronide [extracellular space] <=> Tempol 4-O-Glucuronide [periplasm]

1102. Glucuronate transport in via proton symport Tempol 4-O-Glucuronide, periplasmatic
   proton [periplasm] + Tempol 4-O-Glucuronide [periplasm] => proton [cytosol] + Tempol 4-O-Glucuronide [cytosol]

1103. beta-glucuronidase reaction product export Tempol 4-O-Glucoside, periplasmatic
   Tempol 4-O-Glucoside [cytosol] => Tempol 4-O-Glucoside [periplasm]

1104. Tempol 4-O-Glucoside diffusion extracellular to periplasm
   Tempol 4-O-Glucoside [extracellular space] <=> Tempol 4-O-Glucoside [periplasm]

1105. Trehalose diffusion extracellular to periplasm
   Trehalose [extracellular space] <=> Trehalose [periplasm]

1106. trehalose transport via PEP:Pyr PTS, periplasmatic, EC 2.7.1.69
   Phosphoenolpyruvate [cytosol] + Trehalose [periplasm] => Pyruvate [cytosol] + alpha,alpha-Trehalose 6-phosphate [cytosol]

1107. L-tryptophan diffusion extracellular to periplasm
   L-tryptophan [extracellular space] <=> L-tryptophan [periplasm]

1108. L-tryptophan reversible transport via proton symport, periplasmatic
   proton [periplasm] + L-tryptophan [periplasm] <=> proton [cytosol] + L-tryptophan [cytosol]

1109. thiomethyl-sulphoxide-acetaminophen-glucuronide diffusion extracellular to periplasm
   thiomethyl-sulphoxide-acetaminophen-glucuronide [extracellular space] <=> thiomethyl-sulphoxide-acetaminophen-glucuronide [periplasm]

1110. Glucuronate transport in via proton symport thiomethyl-sulphoxide-acetaminophen-glucuronide, periplasmatic
   proton [periplasm] + thiomethyl-sulphoxide-acetaminophen-glucuronide [periplasm] => proton [cytosol] + thiomethyl-sulphoxide-acetaminophen-glucuronide [cytosol]

1111. thiosulfate(2-) diffusion extracellular to periplasm
   thiosulfate(2-) [extracellular space] <=> thiosulfate(2-) [periplasm]

1112. thiosulfate transport via ABC system, periplasmatic, EC 3.6.3.25
   ATP [cytosol] + Water [cytosol] + thiosulfate(2-) [periplasm] => ADP [cytosol] + proton [cytosol] + hydrogenphosphate [cytosol] + thiosulfate(2-) [cytosol]

1113. tetradecanoate (n-C14:0) diffusion extracellular to periplasm
   tetradecanoate (n-C14:0) [extracellular space] <=> tetradecanoate (n-C14:0) [periplasm]

1114. Tetradecanoate transport via proton symport, periplasmatic
   proton [periplasm] + tetradecanoate (n-C14:0) [periplasm] => proton [cytosol] + tetradecanoate (n-C14:0) [cytosol]

1115. L-tyrosine diffusion extracellular to periplasm
   L-tyrosine [extracellular space] <=> L-tyrosine [periplasm]

1116. L-tyrosine reversible transport via proton symport, periplasmatic
   proton [periplasm] + L-tyrosine [periplasm] <=> proton [cytosol] + L-tyrosine [cytosol]

1117. uracil diffusion extracellular to periplasm
   uracil [extracellular space] <=> uracil [periplasm]

1118. uracil transport in via proton symport, periplasmatic
   proton [periplasm] + uracil [periplasm] => proton [cytosol] + uracil [cytosol]

1119. Uridine diffusion extracellular to periplasm
   Uridine [extracellular space] <=> Uridine [periplasm]

1120. Uridine Transport in via Proton Symport Reversible, periplasmatic
   proton [periplasm] + Uridine [periplasm] <=> proton [cytosol] + Uridine [cytosol]

1121. L-valine diffusion extracellular to periplasm
   L-valine [extracellular space] <=> L-valine [periplasm]

1122. L-valine transport via ABC system, periplasmatic
   ATP [cytosol] + Water [cytosol] + L-valine [periplasm] => ADP [cytosol] + proton [cytosol] + hydrogenphosphate [cytosol] + L-valine [cytosol]

1123. L-valine reversible transport via proton symport, periplasmatic
   proton [periplasm] + L-valine [periplasm] <=> proton [cytosol] + L-valine [cytosol]

1124. Xanthine diffusion extracellular to periplasm
   Xanthine [extracellular space] <=> Xanthine [periplasm]

1125. xanthine transport in via proton symport, periplasmatic
   proton [periplasm] + Xanthine [periplasm] => proton [cytosol] + Xanthine [cytosol]

1126. xanthosine diffusion extracellular to periplasm
   xanthosine [extracellular space] <=> xanthosine [periplasm]

1127. Xanthosine transport via proton symport (periplasm), periplasmatic
   proton [periplasm] + xanthosine [periplasm] <=> proton [cytosol] + xanthosine [cytosol]

1128. aldehydo-D-xylose diffusion extracellular to periplasm
   aldehydo-D-xylose [extracellular space] <=> aldehydo-D-xylose [periplasm]

1129. D-xylose transport via ABC system, periplasmatic
   ATP [cytosol] + Water [cytosol] + aldehydo-D-xylose [periplasm] => ADP [cytosol] + proton [cytosol] + hydrogenphosphate [cytosol] + aldehydo-D-xylose [cytosol]

1130. D-Xylose Reversible Transport, periplasmatic
   aldehydo-D-xylose [periplasm] <=> aldehydo-D-xylose [cytosol]

1131. Zinc diffusion extracellular to periplasm
   Zinc [extracellular space] <=> Zinc [periplasm]

1132. zinc transport via ABC system, periplasmatic, EC 3.6.3.5
   ATP [cytosol] + Water [cytosol] + Zinc [periplasm] => ADP [cytosol] + proton [cytosol] + hydrogenphosphate [cytosol] + Zinc [cytosol]

Subsystem: Transport, periplasmatic